Transport, extracellular in Rhizobium selenitireducens ATCC BAA 1503
Subsystem of EMBL GEMs Rhizobium selenitireducens ATCC BAA 1503, a genome-scale metabolic model of Rhizobium selenitireducens ATCC BAA 1503. It holds 17 reactions and 13 genes.
The model file names no subsystems; reactions are grouped by the subsystem or pathway that their identifiers have in BiGG, VMH, KEGG or MetaCyc, so a group may be only a fragment of its pathway.

1. Acetaldehyde reversible transport (ACALDt)
   Acetaldehyde [extracellular space] <-> Acetaldehyde [cytosol]
   Genes: none (spontaneous)

2. 2 oxoglutarate reversible transport via symport (AKGt2r)
   2-Oxoglutarate [extracellular space] + H+ [extracellular space] <-> 2-Oxoglutarate [cytosol] + H+ [cytosol]
   Genes: WP_028737841.1

3. Benzoate transport (diffusion) (BZt)
   Benzoate [extracellular space] <-> Benzoate [cytosol]
   Genes: none (spontaneous)

4. CO2 transporter via diffusion (CO2t)
   CO2 [extracellular space] <-> CO2 [cytosol]
   Genes: none (spontaneous)

5. D lactate transport via proton symport (D_LACt2)
   H+ [extracellular space] + D-Lactate [extracellular space] <-> H+ [cytosol] + D-Lactate [cytosol]

6. Ethanolamine transport via diffusion  extracellular (ETHAt)
   Ethanolamine [extracellular space] <-> Ethanolamine [cytosol]

7. H2O transport via diffusion (H2Ot)
   H2O [extracellular space] <-> H2O [cytosol]
   Genes: none (spontaneous)

8. H2St
   Hydrogen sulfide [extracellular space] <-> Hydrogen sulfide [cytosol]
   Genes: none (spontaneous)

9. Potassium reversible transport  via proton symport (Kt2r)
   H+ [extracellular space] + Potassium [extracellular space] -> H+ [cytosol] + Potassium [cytosol]
   Genes: WP_028735835.1 or WP_037172937.1

10. Lactose transport via proton symport (LCTSt)
   H+ [extracellular space] + Lactose [extracellular space] <-> H+ [cytosol] + Lactose [cytosol]

11. Sodium proton antiporter  HNA is 11 (NAt3_1)
   Sodium [cytosol] + H+ [extracellular space] -> H+ [cytosol] + Sodium [extracellular space]
   Genes: WP_028735662.1 or WP_028738367.1 or WP_028738368.1 or WP_028738371.1 or WP_028738372.1 or WP_028738373.1 or WP_037173913.1 or WP_051439101.1

12. Ammonia reversible transport (NH4t)
   Ammonium [extracellular space] <-> Ammonium [cytosol]
   Genes: none (spontaneous)

13. NO transport (diffusion) (NOt)
   Nitric oxide [extracellular space] <-> Nitric oxide [cytosol]

14. O2 transport  diffusion (O2t)
   O2 [extracellular space] <-> O2 [cytosol]
   Genes: none (spontaneous)

15. Phosphate reversible transport via symport (PIt2r)
   H+ [extracellular space] + Phosphate [extracellular space] <-> H+ [cytosol] + Phosphate [cytosol]
   Genes: WP_028736730.1

16. L proline reversible transport via proton symport (PROt2r)
   H+ [extracellular space] + L-Proline [extracellular space] <-> H+ [cytosol] + L-Proline [cytosol]
   Genes: WP_028737841.1

17. SO4t4 2 (SO4t4_2)
   2 Sodium [extracellular space] + Sulfate [extracellular space] -> 2 Sodium [cytosol] + Sulfate [cytosol]
   Genes: WP_028736681.1

Genes: WP_028737841.1, WP_028735835.1, WP_037172937.1, WP_028735662.1, WP_028738367.1, WP_028738368.1, WP_028738371.1, WP_028738372.1, WP_028738373.1, WP_037173913.1, WP_051439101.1, WP_028736730.1, WP_028736681.1